# Cardiolipin Biosynthesis CL(22:5(4Z,7Z,10Z,13Z,16Z)/18:2(9Z,12Z)/18:4(6Z,9Z,12Z,15Z)/20:5(5Z,8Z,11Z,14Z,17Z)) (SMP0243320)

Organism: Homo sapiens
Category: Metabolite Pathway / Metabolic

## Reactions among these elements
1. Dihydroxyacetone phosphate + NADH => Glycerol 3-phosphate + NAD; catalyst: Glycerol-3-phosphate dehydrogenase [NAD(+)], cytoplasmic (GPD1)
2. Osbondoyl-CoA + Glycerol 3-phosphate => Coenzyme A + LysoPA(22:5(4Z,7Z,10Z,13Z,16Z)/0:0); catalyst: Glycerol-3-phosphate acyltransferase (GPAM)
3. LysoPA(22:5(4Z,7Z,10Z,13Z,16Z)/0:0) + Linoleoyl-CoA => PA(22:5(4Z,7Z,10Z,13Z,16Z)/18:2(9Z,12Z)) + Coenzyme A; catalyst: 1-Acyl-sn-glycerol-3-phosphate acyltransferase epsilon (AGPAT5)
4. Cytidine triphosphate + PA(22:5(4Z,7Z,10Z,13Z,16Z)/18:2(9Z,12Z)) => Pyrophosphate + CDP-DG(22:5(4Z,7Z,10Z,13Z,16Z)/18:2(9Z,12Z)); catalyst: Phosphatidate cytidylyltransferase 2 (CDS2)
5. CDP-DG(22:5(4Z,7Z,10Z,13Z,16Z)/18:2(9Z,12Z)) + Glycerol 3-phosphate => PGP(22:5(4Z,7Z,10Z,13Z,16Z)/18:2(9Z,12Z)) + Cytidine monophosphate; catalyst: CDP-diacylglycerol--glycerol-3-phosphate 3-phosphatidyltransferase, mitochondrial (PGS1)

## Proteins
Glycerol-3-phosphate dehydrogenase [NAD(+)], cytoplasmic (GPD1, P21695); 1-Acyl-sn-glycerol-3-phosphate acyltransferase epsilon (AGPAT5, Q9NUQ2); Phosphatidate cytidylyltransferase 2 (CDS2, O95674); CDP-diacylglycerol--glycerol-3-phosphate 3-phosphatidyltransferase, mitochondrial (PGS1, Q32NB8); Phosphatidylglycerophosphatase and protein-tyrosine phosphatase 1 (PTPMT1, Q8WUK0); Cardiolipin synthase (CRLS1, Q9UJA2); Glycerol-3-phosphate acyltransferase

## Genes in the diagram
GPAM

## Metabolites
CDP-DG(22:5(4Z,7Z,10Z,13Z,16Z)/18:2(9Z,12Z)); Coenzyme A; Cytidine monophosphate; Cytidine triphosphate; Dihydroxyacetone phosphate; Glycerol 3-phosphate; Hydrogen Ion; Linoleoyl-CoA; LysoPA(22:5(4Z,7Z,10Z,13Z,16Z)/0:0); NAD; NADH; Osbondoyl-CoA; PA(22:5(4Z,7Z,10Z,13Z,16Z)/18:2(9Z,12Z)); PG(16:0/16:0); PGP(22:5(4Z,7Z,10Z,13Z,16Z)/18:2(9Z,12Z)); Phosphate; Pyrophosphate; Water

## Summary
Cardiolipin (CL) is an important component of the inner mitochondrial membrane where it constitutes about 20% of the total lipid composition. It is essential for the optimal function of numerous enzymes that are involved in mitochondrial energy metabolism (Wikipedia). Cardiolipin biosynthesis occurs mainly in the mitochondria, but there also exists an alternative synthesis route for CDP-diacylglycerol that takes place in the endoplasmic reticulum. This second route may supplement this pathway. All membrane-localized enzymes are coloured dark green in the image. First, dihydroxyacetone phosphate (or glycerone phosphate) from glycolysis is used by the cytosolic enzyme glycerol-3-phosphate dehydrogenase [NAD(+)] to synthesize sn-glycerol 3-phosphate. Second, the mitochondrial outer membrane enzyme glycerol-3-phosphate acyltransferase esterifies an acyl-group to the sn-1 position of sn-glycerol 3-phosphate to form 1-acyl-sn-glycerol 3-phosphate (lysophosphatidic acid or LPA). Third, the enzyme 1-acyl-sn-glycerol-3-phosphate acyltransferase converts LPA into phosphatidic acid (PA or 1,2-diacyl-sn-glycerol 3-phosphate) by esterifying an acyl-group to the sn-2 position of the glycerol backbone. PA is then transferred to the inner mitochondrial membrane to continue cardiolipin synthesis. Fourth, magnesium-dependent phosphatidate cytidylyltransferase catalyzes the conversion of PA into CDP-diacylglycerol. Fifth, CDP-diacylglycerol--glycerol-3-phosphate 3-phosphatidyltransferase synthesizes phosphatidylglycerophosphate (PGP). Sixth, phosphatidylglycerophosphatase and protein-tyrosine phosphatase dephosphorylates PGP to form phosphatidylglycerol (PG). Last, cardiolipin synthase catalyzes the synthesis of cardiolipin by transferring a phosphatidyl group from a second CDP-diacylglycerol to PG. It requires a divalent metal cation cofactor.

## References
PMID 16678169, PMID 21173190, PMID 22409430, PMID 18238778, PMID 16460752, PMID 24549054, PMID 7772607, PMID 14702039, PMID 17974005